# Ribosome biogenesis in eukaryotes - Nocardioides sp. QY071
KEGG pathway nocq03008
Organism: Nocardioides sp. QY071 (Prokaryotes > Bacteria > Actinomycetota > Nocardioides)
The steps and any description are KEGG's general ones. This genome's genes are matched to them by orthology.
Only part of this genome's gene assignments is listed here.
Class: Genetic Information Processing > Translation

Genes:
  rnc (QI633_08015): ribonuclease III [K03685; EC 3.1.26.3]
  QI633_08475: RIO1 family regulatory kinase/ATPase [K07178; EC 2.7.11.1]
  orn (QI633_19335): oligoribonuclease [K13288; EC 3.1.-.-]
